SRR9274663.asm1 (Gibbons-Lab/2021_microbiome_course_data): Selenoamino acid metabolism
Organism: an organism or community that the file does not name
4 reactions and 5 genes.
The model file names no subsystems; reactions are grouped by the subsystem or pathway that their identifiers have in BiGG, VMH, KEGG or MetaCyc, so a group may be only a fragment of its pathway.

1. Selenate adenylyltransferase, EC 2.7.7.4
   ATP + H+ + Selenate -> Adenylylselenate + Diphosphate  (cytosol)
   Genes: k141_10_6 or (k141_10_4 and k141_10_5)

2. Adenylyl-selenate kinase, EC 2.7.1.25
   Adenylylselenate + ATP -> 3'-Phosphoadenylylselenate + ADP + H+  (cytosol)
   Genes: k141_10_6 or (k141_10_4 and k141_10_5)

3. O3-Acetyl-L-serine acetate-lyase (adding hydrogen sulfide), cytosol, EC 2.5.1.47
   O-Acetyl-L-serine + Selenide -> Acetate + Selenocysteine  (cytosol)
   Genes: k141_29_51

4. Selenocysteine lyase (nadph)
   NADPH + Selenocysteine -> L-Alanine + NADP+ + Selenide  (cytosol)
   Genes: k141_91_66

Genes: k141_29_51, k141_10_6, k141_10_4, k141_10_5, k141_91_66